One subsystem of AGORA2 Staphylococcus epidermidis VCU125, a genome-scale metabolic model of Staphylococcus epidermidis VCU125, version 2.01: 8 reactions and 15 genes.

reaction | equation | compartment | EC | gene rule | PMID
S-Alkyl-L-cysteine S-oxide alkyl-sulfenate-lyase | S-Alkyl-L-cysteine S-oxide <=> 2-aminoacrylic acid + Alkyl sulfenate | cytosol | - | WP_002455910.1 or SEVCU125_RS06500 | -
Adenosine phosphosulfate reductase (Menaquinol) | Menaquinol 8 + Phosphoadenosine phosphosulfate => 2 proton + Menaquinone 8 + adenosine 3,5-bismonophosphate(4-) + Sulfite | cytosol | 1.8.4.8 | 904341.3.831_12.peg | -
sulfite reductase (NADPH2) | 5 proton + 3 Nicotinamide adenine dinucleotide phosphate - reduced + Sulfite => 3 Water + Hydrogen sulfide + 3 Nicotinamide adenine dinucleotide phosphate | cytosol | 1.8.1.2 | 904341.3.832_15.peg or 904341.3.833_14.peg | -
Thiosulfate thiol sulfurtransferase | 2 Reduced glutathione + thiosulfate(2-) <=> Oxidized glutathione + Hydrogen sulfide + Sulfite | cytosol | - | EQW00_RS06155 [WP_001830848.1] or SEVCU125_RS10465 or WP_002438997.1 | -
thiol-containing-reductant:hydroperoxide oxidoreductase | 2 Aryl thiol + Hydroperoxide <=> Water + alcohol + Oxidized thiol-containing reductant (R-S-S-R) | cytosol | - | bcp [WP_001830449.1] | -
S-Methyl-3-phospho-1-thio-D-glycerate phosphohydrolase | Water + S-Methyl-3-phospho-1-thio-D-glycerate <=> proton + S-Methyl-1-thio-D-glycerate + hydrogenphosphate | cytosol | - | SEVCU125_RS04110 | -
AMP,sulfite:thioredoxin-disulfide oxidoreductase(adenosine-5-phosphosulfate-forming) | Water + Phosphoadenosine phosphosulfate + Reduced thioredoxin => AMP + 2 proton + hydrogenphosphate + Sulfite + Oxidized thioredoxin | cytosol | 1.8.4.10 | SEVCU125_RS06980 and SEVCU125_RS06980 | -
Thioredoxin reductase (EC 1.8.1.9) | proton + Nicotinamide adenine dinucleotide phosphate - reduced + Oxidized thioredoxin <=> Nicotinamide adenine dinucleotide phosphate + Reduced thioredoxin | cytosol | 1.8.1.9 | ypdA [WP_001831121.1] or SEVCU125_RS09200 or trxB [WP_002438914.1] or SEVCU125_RS02295 | -

Genes: WP_002455910.1, SEVCU125_RS06500, 904341.3.831_12.peg, bcp, SEVCU125_RS04110, SEVCU125_RS06980, 904341.3.832_15.peg, 904341.3.833_14.peg, ypdA, SEVCU125_RS09200, trxB, SEVCU125_RS02295, EQW00_RS06155, SEVCU125_RS10465, WP_002438997.1

Subsystem: Sulfur metabolism